iMM904 (bheavner/yeast_models): Purine and Pyrimidine Biosynthesis
Organism: Saccharomyces cerevisiae S288C
52 reactions and 47 genes.

1. adenylate cyclase (ADNCYC), EC 4.6.1.1
   ATP => cAMP + Diphosphate  (cytosol)
   Genes: CYR1

2. 3 5 cyclic nucleotide phosphodiesterase (PDE1), EC 3.1.4.17
   cAMP + H2O => AMP + H  (cytosol)
   Genes: PDE2 or PDE1

3. Adenosine monophosphate deaminase (AMPDA), EC 3.5.4.17, 3.5.4.6
   AMP + H + H2O => IMP + Ammonium  (cytosol)
   Genes: AMD1

4. adenylosuccinate synthase (ADSS), EC 6.3.4.4
   L Aspartate + GTP + IMP => N6 1 2 Dicarboxyethyl AMP + GDP + 2 H + Phosphate  (cytosol)
   Genes: ADE12

5. adenylsuccinate lyase (ADSL1r), EC 4.3.2.2
   N6 1 2 Dicarboxyethyl AMP <=> AMP + Fumarate  (cytosol)
   Genes: ADE13

6. adenylosuccinate lyase (ADSL2r), EC 4.3.2.2
   S 2 5 Amino 1 5 phospho D ribosyl imidazole 4 carboxamidosuccinate <=> 5 Amino 1 5 Phospho D ribosyl imidazole 4 carboxamide + Fumarate  (cytosol)
   Genes: ADE13

7. phosphoribosylaminoimidazolecarboxamide formyltransferase (AICART), EC 2.1.2.3
   10 Formyltetrahydrofolate + 5 Amino 1 5 Phospho D ribosyl imidazole 4 carboxamide <=> 5 Formamido 1 5 phospho D ribosyl imidazole 4 carboxamide + 5 6 7 8 Tetrahydrofolate  (cytosol)
   Genes: ADE16 or ADE17

8. IMP cyclohydrolase (IMPC), EC 3.5.4.10
   H2O + IMP <=> 5 Formamido 1 5 phospho D ribosyl imidazole 4 carboxamide  (cytosol)
   Genes: ADE16 or ADE17

9. Fumarate dependent DHORD (DHORDfum), EC 1.3.98.1
   S Dihydroorotate + Fumarate => Orotate + Succinate  (cytosol)
   Genes: URA1

10. orotate phosphoribosyltransferase (ORPT), EC 2.4.2.10
   Orotidine 5 phosphate + Diphosphate <=> Orotate + 5 Phospho alpha D ribose 1 diphosphate  (cytosol)
   Genes: URA5 or URA10

11. glutamine phosphoribosyldiphosphate amidotransferase (GLUPRT), EC 2.4.2.14
   L Glutamine + H2O + 5 Phospho alpha D ribose 1 diphosphate => L Glutamate + Diphosphate + 5 Phospho beta D ribosylamine  (cytosol)
   Genes: ADE4

12. phosphoribosylglycinamide synthase (PRAGSr), EC 6.3.4.13
   ATP + Glycine + 5 Phospho beta D ribosylamine <=> ADP + N1 5 Phospho D ribosyl glycinamide + H + Phosphate  (cytosol)
   Genes: ADE57

13. phosphoribosylglycinamide formyltransferase irreversible (GARFTi), EC 2.1.2.2
   10 Formyltetrahydrofolate + N1 5 Phospho D ribosyl glycinamide => N2 Formyl N1 5 phospho D ribosyl glycinamide + H + 5 6 7 8 Tetrahydrofolate  (cytosol)
   Genes: ADE8

14. phosphoribosylformylglycinamidine synthase (PRFGS), EC 6.3.5.3
   ATP + N2 Formyl N1 5 phospho D ribosyl glycinamide + L Glutamine + H2O => ADP + 2 Formamido N1 5 phospho D ribosyl acetamidine + L Glutamate + H + Phosphate  (cytosol)
   Genes: ADE6

15. phosphoribosylaminoimidazole synthase (PRAIS), EC 6.3.3.1
   ATP + 2 Formamido N1 5 phospho D ribosyl acetamidine => ADP + 5 amino 1 5 phospho D ribosyl imidazole + 2 H + Phosphate  (cytosol)
   Genes: ADE57

16. phosphoribosylaminoimidazole carboxylase (AIRCr), EC 4.1.1.21
   5 amino 1 5 phospho D ribosyl imidazole + CO2 <=> 5 amino 1 5 phospho D ribosyl imidazole 4 carboxylate + H  (cytosol)
   Genes: ADE2

17. phosphoribosylaminoimidazolesuccinocarboxamide synthase (PRASCS), EC 6.3.2.6
   5 amino 1 5 phospho D ribosyl imidazole 4 carboxylate + L Aspartate + ATP <=> S 2 5 Amino 1 5 phospho D ribosyl imidazole 4 carboxamidosuccinate + ADP + H + Phosphate  (cytosol)
   Genes: ADE1

18. uracil phosphoribosyltransferase (UPPRT), EC 2.4.2.9
   5 Phospho alpha D ribose 1 diphosphate + Uracil => Diphosphate + UMP  (cytosol)
   Genes: FUR1

19. IMP dehydrogenase (IMPD), EC 1.1.1.205
   H2O + IMP + NAD+ => H + Nicotinamide adenine dinucleotide reduced + Xanthosine 5 phosphate  (cytosol)
   Genes: IMD2 or IMD3 or IMD4

20. GMP synthase (GMPS2), EC 6.3.5.2
   ATP + L Glutamine + H2O + Xanthosine 5 phosphate => AMP + L Glutamate + GMP + 2 H + Diphosphate  (cytosol)
   Genes: GUA1

21. guanylate kinase GMPATP (GK1), EC 2.7.4.8
   ATP + GMP <=> ADP + GDP  (cytosol)
   Genes: GUK1

22. guanylate kinase GMPdATP (GK2), EC 2.7.4.8
   dATP + GMP <=> dADP + GDP  (cytosol)
   Genes: GUK1

23. aspartate carbamoyltransferase (ASPCT), EC 2.1.3.2
   L Aspartate + Carbamoyl phosphate => N Carbamoyl L aspartate + H + Phosphate  (cytosol)
   Genes: URA2

24. dihydroorotase (DHORTS), EC 3.5.2.3
   S Dihydroorotate + H2O <=> N Carbamoyl L aspartate + H  (cytosol)
   Genes: URA4 or URA2

25. ATP adenylyltransferase (ATPATF1), EC 2.7.7.53
   ADP + ATP + H => P1 P4 Bis 5 adenosyl tetraphosphate + Phosphate  (cytosol)
   Genes: APA2

26. Ap4A hydrolase reversible (AP4AHr), EC 3.6.1.41
   P1 P4 Bis 5 adenosyl tetraphosphate + H2O <=> 2 ADP + 2 H  (cytosol)
   Genes: HNT2

27. ATP adenylyltransferase (ATPATF2), EC 2.7.7.53
   ADP + GTP + H => P1 5 adenosyl P4 5 guanosyl tetraphosphate + Phosphate  (cytosol)
   Genes: APA1

28. ATP adenylyltransferase (ATPATF3), EC 2.7.7.53
   GDP + GTP + H => P1 P4 Bis 5 guanosyl tetraphosphate + Phosphate  (cytosol)
   Genes: APA1

29. Cytosine deaminase (CSND), EC 3.5.4.1
   Cytosine + H + H2O => Ammonium + Uracil  (cytosol)
   Genes: FCY1

30. deoxyuridine phosphorylase (DURIPP), EC 2.4.2.1, 2.4.2.2, 2.4.2.3
   Deoxyuridine + Phosphate <=> 2 Deoxy D ribose 1 phosphate + Uracil  (cytosol)
   Genes: PNP1

31. thymidine phosphorylase (TMDPP), EC 2.4.2.4
   Phosphate + Thymidine <=> 2 Deoxy D ribose 1 phosphate + Thymine  (cytosol)
   Genes: PNP1

32. yUMP synthetase (YUMPS), EC 4.2.1.70
   alpha D Ribose 5 phosphate + Uracil <=> H2O + Pseudouridine 5 phosphate  (cytosol)
   Genes: DEG1 or PUS1 or PUS2 or PUS4

33. CTP synthase NH3 (CTPS1), EC 6.3.4.2
   ATP + Ammonium + UTP => ADP + CTP + 2 H + Phosphate  (cytosol)
   Genes: URA7 or URA8

34. CTP synthase glutamine (CTPS2), EC 6.3.4.2
   ATP + L Glutamine + H2O + UTP => ADP + CTP + L Glutamate + 2 H + Phosphate  (cytosol)
   Genes: URA7 or URA8

35. cytidine deaminase (CYTD), EC 3.5.4.5
   Cytidine + H + H2O => Ammonium + Uridine  (cytosol)
   Genes: CDD1

36. uridine kinase ATPUridine (URIK1), EC 2.7.1.48
   ATP + Uridine => ADP + H + UMP  (cytosol)
   Genes: URK1

37. uridine kinase GTPUridine (URIK2), EC 2.7.1.48
   GTP + Uridine => GDP + H + UMP  (cytosol)
   Genes: URK1

38. dCMP deaminase (DCMPDA), EC 3.5.4.12
   dCMP + H + H2O <=> dUMP + Ammonium  (cytosol)
   Genes: DCD1

39. thymidylate synthase (TMDS), EC 2.1.1.45
   dUMP + 5 10 Methylenetetrahydrofolate => 7 8 Dihydrofolate + dTMP  (cytosol)
   Genes: CDC21

40. deoxyguanylate kinase dGMPATP (DGK1), EC 2.7.4.8
   ATP + dGMP <=> ADP + dGDP  (cytosol)
   Genes: GUK1

41. dihydoorotic acid ubiquinone 6 irreversible (DHORD4i), EC 1.3.3.1
   S Dihydroorotate [cytosol] + Ubiquinone 6 [mitochondria] => Orotate [cytosol] + Ubiquinol 6 [mitochondria]
   Genes: URA1

42. dihydoorotic acid dehydrogenase irreversible (DHORDi), EC 1.3.3.1
   S Dihydroorotate + O2 => Hydrogen peroxide + Orotate  (cytosol)
   Genes: URA1

43. deoxyuridine kinase ATPDeoxyuridine (DURIK1), EC 2.7.1.145, 2.7.1.21
   ATP + Deoxyuridine => ADP + dUMP + H  (cytosol)

44. dUTP diphosphatase (DUTPDP), EC 3.6.1.23
   dUTP + H2O => dUMP + H + Diphosphate  (cytosol)
   Genes: DUT1

45. orotidine 5 phosphate decarboxylase (OMPDC), EC 4.1.1.23
   H + Orotidine 5 phosphate => CO2 + UMP  (cytosol)
   Genes: URA3

46. 3 5 cyclic nucleotide phosphodiesterase (PDE2), EC 3.1.4.17
   3 5 Cyclic dAMP + H2O => dAMP + H  (cytosol)
   Genes: PDE2

47. 3 5 cyclic nucleotide phosphodiesterase (PDE3), EC 3.1.4.17
   3 5 Cyclic IMP + H2O => H + IMP  (cytosol)
   Genes: PDE2

48. 3 5 cyclic nucleotide phosphodiesterase (PDE4), EC 3.1.4.17
   3 5 Cyclic GMP + H2O => GMP + H  (cytosol)
   Genes: PDE2

49. 3 5 cyclic nucleotide phosphodiesterase (PDE5), EC 3.1.4.17
   3 5 Cyclic CMP + H2O => CMP + H  (cytosol)
   Genes: PDE2

50. thymidine kinase ATPthymidine (TMDK1), EC 2.7.1.21
   ATP + Thymidine => ADP + dTMP + H  (cytosol)

51. thioredoxin reductase NADPH (TRDR), EC 1.8.1.9
   H + Nicotinamide adenine dinucleotide phosphate reduced + Oxidized thioredoxin => NADP+ + Reduced thioredoxin  (cytosol)
   Genes: (TRR1 and TRR1) or TRX1 or (TRR1 and TRX2)

52. thioredoxin reductase NADPH (TRDRm), EC 1.8.1.9
   H + Nicotinamide adenine dinucleotide phosphate reduced + Oxidized thioredoxin => NADP+ + Reduced thioredoxin  (mitochondria)
   Genes: TRR2 and TRX3

Genes: CYR1, ADE13, ADE12, ADE16, ADE17, ADE2, AMD1, HNT2, URA2, APA2, APA1, FCY1, URA7, URA8, CDD1, DCD1, GUK1, URA1, URA4, PNP1, DUT1, ADE8, ADE4, GUA1, IMD2, IMD3, IMD4, URA3, URA5, URA10, PDE2, PDE1, ADE57, ADE1, ADE6, CDC21, TRR1, TRX1, TRX2, TRR2, TRX3, FUR1, URK1, DEG1, PUS1, PUS2, PUS4